CoA synthesis in Helicobacter pylori India7
Subsystem of AGORA2 Helicobacter pylori India7, a genome-scale metabolic model of Helicobacter pylori India7, version 2.01. It holds 11 reactions and 10 genes.
Reactions are grouped by the subsystem they have in other AGORA2 strains.

reaction | equation | compartment | EC | gene rule | PMID
ACPS1: acyl-carrier protein synthase | apoprotein + CoA → acyl carrier protein + H+ + adenosine 3,5-bismonophosphate(4-) | cytoplasm | 2.7.8.7 | HPIN_RS02510 | -
MOHMT: 3-methyl-2-oxobutanoate hydroxymethyltransferase | 3-methyl-2-oxobutanoate + H2O + 5,10-Methylenetetrahydrofolate → 2-Dehydropantoate + 5,6,7,8-Tetrahydrofolate | cytoplasm | 2.1.2.11 | 907238.3.358.peg | -
DPRr: 2 dehydropantoate 2 reductase | 2-Dehydropantoate + H+ + NADPH ⇌ NADP+ + (R)-Pantoate | cytoplasm | 1.1.1.169 | WP_001207740.1 or HPIN_RS01505 | -
PANTS: pantothenate synthase | beta-alanine + ATP + (R)-Pantoate → AMP + H+ + (R)-Pantothenate + Diphosphate | cytoplasm | 6.3.2.1 | 907238.3.6.peg | -
PNTK: Pantothenate Kinase | ATP + (R)-Pantothenate → D-4-Phosphopantothenate + ADP + H+ | cytoplasm | 2.7.1.33 | 907238.3.458_9.peg | -
PPNCL3: Phosphopantothenate-Cysteine Ligase | D-4-Phosphopantothenate + ATP + L-cysteine → N-((R)-4-Phosphopantothenoyl)-L-cysteine + AMP + H+ + Diphosphate | cytoplasm | 6.3.2.-, 6.3.2.5 | HPIN_RS02340 | -
PPCDC: Phosphopantothenoylcysteine Decarboxylase | N-((R)-4-Phosphopantothenoyl)-L-cysteine + H+ → CO2 + Pantetheine 4-phosphate | cytoplasm | 4.1.1.36 | 907238.3.477.peg | -
PTPAT: Phosphopantetheine Adenylyltransferase (Ec 2.7.7.3) | ATP + H+ + Pantetheine 4-phosphate → Dephospho-CoA + Diphosphate | cytoplasm | - | 907238.3.1534_15.peg | -
DPCOAK: Dephospho Coenzyme A Kinase | ATP + Dephospho-CoA → ADP + CoA + H+ | cytoplasm | 2.7.1.24 | 907238.3.486_12.peg | -
r0578: ATP:Pantothenate 4-Phosphotransferase | ATP + pantetheine ⇌ ADP + H+ + Pantetheine 4-phosphate | cytoplasm | 2.7.1.33 | 907238.3.458_9.peg | -
r0671: (R)-4-Phosphopantothenate:L-Cysteine Ligase Ec:6.3.2.5 | D-4-Phosphopantothenate + CTP + L-cysteine → N-((R)-4-Phosphopantothenoyl)-L-cysteine + CMP + H+ + Diphosphate | cytoplasm | 6.3.2.5 | 907238.3.477.peg | -

Genes: HPIN_RS02510, 907238.3.486_12.peg, WP_001207740.1, HPIN_RS01505, 907238.3.358.peg, 907238.3.6.peg, 907238.3.458_9.peg, 907238.3.477.peg, HPIN_RS02340, 907238.3.1534_15.peg